# Pantothenate and CoA biosynthesis - Kosakonia sp. SMBL-WEM22
KEGG pathway kob00770
Organism: Kosakonia sp. SMBL-WEM22 (Prokaryotes > Bacteria > Enterobacteria > Kosakonia)
Projected from a reference pathway through KEGG orthologs, so not all of it need apply to this organism.
Class: Metabolism > Metabolism of cofactors and vitamins

[Pantothenate biosynthesis, valine/L-aspartate => pantothenate (module M00119, complete in this genome)]
1. L-Valine <=> 3-Methyl-2-oxobutanoic acid. L-Valine + 2-Oxoglutarate <=> 3-Methyl-2-oxobutanoic acid + L-Glutamate (R01214, EC 2.6.1.42). Catalysed by branched-chain amino acid aminotransferase: HF650_23540.
2. 3-Methyl-2-oxobutanoic acid => 2-Dehydropantoate. 5,10-Methylenetetrahydrofolate + 3-Methyl-2-oxobutanoic acid + H2O <=> Tetrahydrofolate + 2-Dehydropantoate (R01226, EC 2.1.2.11). Catalysed by 3-methyl-2-oxobutanoate hydroxymethyltransferase: panB (HF650_04455).
3. 2-Dehydropantoate <=> (R)-Pantoate. (R)-Pantoate + NADP+ <=> 2-Dehydropantoate + NADPH + H+ (R02472, EC 1.1.1.169). Catalysed by 2-dehydropantoate 2-reductase: panE (HF650_05655), HF650_17365.
4. New starting compound: L-Aspartate => beta-Alanine. L-Aspartate <=> beta-Alanine + CO2 (R00489, EC 4.1.1.11). Catalysed by aspartate 1-decarboxylase: panD (HF650_04445).
5. (R)-Pantoate + beta-Alanine => Pantothenate. ATP + (R)-Pantoate + beta-Alanine <=> AMP + Diphosphate + Pantothenate (R02473, EC 6.3.2.1). Catalysed by pantoate--beta-alanine ligase: panC (HF650_04450).

[Coenzyme A biosynthesis, pantothenate => CoA (module M00120, complete in this genome)]
1. Pantothenate => D-4'-Phosphopantothenate. ATP + Pantothenate <=> ADP + D-4'-Phosphopantothenate (R03018, EC 2.7.1.33). Catalysed by type I pantothenate kinase: coaA (HF650_23100).
2. D-4'-Phosphopantothenate => (R)-4'-Phosphopantothenoyl-L-cysteine. CTP + D-4'-Phosphopantothenate + L-Cysteine <=> CMP + Diphosphate + (R)-4'-Phosphopantothenoyl-L-cysteine (R04231, EC 6.3.2.5). Catalysed by phosphopantothenoylcysteine decarboxylase / phosphopantothenate---cysteine ligase: coaBC (HF650_00575).
3. (R)-4'-Phosphopantothenoyl-L-cysteine => Pantetheine 4'-phosphate. (R)-4'-Phosphopantothenoyl-L-cysteine <=> Pantetheine 4'-phosphate + CO2 (R03269, EC 4.1.1.36). Catalysed by phosphopantothenoylcysteine decarboxylase / phosphopantothenate---cysteine ligase: coaBC.
4. Pantetheine 4'-phosphate <=> Dephospho-CoA. ATP + Pantetheine 4'-phosphate <=> Diphosphate + Dephospho-CoA (R03035, EC 2.7.7.3). Catalysed by pantetheine-phosphate adenylyltransferase: coaD (HF650_00600).
5. Dephospho-CoA => CoA. ATP + Dephospho-CoA <=> ADP + CoA (R00130, EC 2.7.1.24). Catalysed by dephospho-CoA kinase: coaE (HF650_04285).

[Further reactions]
Pantetheine 4'-phosphate <=> Dephospho-CoA. Dephospho-CoA + H2O <=> Pantetheine 4'-phosphate + AMP (R03036, EC 3.6.1.9). Catalysed by nucleoside triphosphate diphosphatase: mazG (HF650_04935).
CoA + Apo-[acyl-carrier protein] => Acyl-carrier protein + Adenosine 3',5'-bisphosphate. CoA + Apo-[acyl-carrier protein] <=> Adenosine 3',5'-bisphosphate + Acyl-carrier protein (R01625, EC 2.7.8.7). Catalysed by holo-[acyl-carrier protein] synthase: acpS (HF650_08875), HF650_17770.
Acyl-carrier protein => Pantetheine 4'-phosphate + Apo-[acyl-carrier protein]. Acyl-carrier protein + H2O <=> Pantetheine 4'-phosphate + Apo-[acyl-carrier protein] (R01623, EC 3.1.4.14). Catalysed by acyl carrier protein phosphodiesterase: acpH (HF650_05440).
Pyruvate => (S)-2-Acetolactate. (S)-2-Acetolactate + CO2 <=> 2 Pyruvate (R00226, EC 2.2.1.6). Catalysed by acetolactate synthase I/II/III large subunit: ilvB (HF650_00130), ilvI (HF650_04165), alsS (HF650_20365), HF650_23550; acetolactate synthase I/III small subunit: ilvN (HF650_00135), ilvN (HF650_04170); acetolactate synthase II small subunit: ilvM (HF650_23545).
(S)-2-Acetolactate => (R)-2,3-Dihydroxy-3-methylbutanoate. (R)-2,3-Dihydroxy-3-methylbutanoate + NADP+ <=> (S)-2-Acetolactate + NADPH + H+ (R04439, EC 1.1.1.86). Catalysed by ketol-acid reductoisomerase: ilvC (HF650_23520).
(R)-2,3-Dihydroxy-3-methylbutanoate => 3-Methyl-2-oxobutanoic acid. (R)-2,3-Dihydroxy-3-methylbutanoate <=> 3-Methyl-2-oxobutanoic acid + H2O (R04441, EC 4.2.1.9). Catalysed by dihydroxy-acid dehydratase: ilvD (HF650_23535).
5,6-Dihydrouracil => 3-Ureidopropionate. 5,6-Dihydrouracil + H2O <=> 3-Ureidopropionate (R02269, EC 3.5.2.2). Catalysed by dihydropyrimidinase: hydA (HF650_16545).
Pantetheine => Pantetheine 4'-phosphate. ATP + Pantetheine <=> ADP + Pantetheine 4'-phosphate (R02971, EC 2.7.1.33). Catalysed by type I pantothenate kinase: coaA.
N-((R)-Pantothenoyl)-L-cysteine => (R)-4'-Phosphopantothenoyl-L-cysteine. ATP + N-((R)-Pantothenoyl)-L-cysteine <=> ADP + (R)-4'-Phosphopantothenoyl-L-cysteine (R04391, EC 2.7.1.33). Catalysed by type I pantothenate kinase: coaA.

[Modules complete in this genome]
Valine/isoleucine biosynthesis, pyruvate => valine / 2-oxobutanoate => isoleucine (M00019)
Pantothenate biosynthesis, valine/L-aspartate => pantothenate (M00119)
Coenzyme A biosynthesis, pantothenate => CoA (M00120)
